pyrimidine conversions in Francisella tularensis subsp. tularensis SCHU S4
Subsystem of Francisella_tularensis_subsp._tularensis_Schu_4_SEED_model (yw595/SEED), a genome-scale metabolic model of Francisella tularensis subsp. tularensis SCHU S4. It holds 28 reactions and 13 genes.

1. ATP:CMP phosphotransferase (rxn00364), EC 2.7.4.14, 2.7.4.25
   ATP + CMP ⇌ ADP + CDP  (cytosol)
   Genes: peg.66

2. ATP:nucleoside-diphosphate phosphatransferase (rxn00409), EC 2.7.4.6
   ATP + CDP ⇌ ADP + CTP  (cytosol)
   Genes: peg.922

3. UTP:ammonia ligase(ADP-forming) (rxn00410), EC 6.3.4.2
   ATP + NH3 + UTP ⇌ ADP + Phosphate + CTP + 2 H+  (cytosol)
   Genes: peg.923

4. CTP aminohydrolase (rxn00407), EC 3.5.4.13
   H2O + CTP + H+ → NH3 + UTP  (cytosol)
   Genes: peg.1049

5. UTP:cytidine 5'-phosphotransferase (rxn00368), EC 2.7.1.48
   UTP + Cytidine ⇌ UDP + CMP  (cytosol)
   Genes: peg.160

6. UTP:ammonia ligase(ADP-forming) (rxn00412), EC 6.3.4.2
   H2O + ATP + L-Glutamine + UTP → ADP + Phosphate + L-Glutamate + CTP + 2 H+  (cytosol)
   Genes: peg.923

7. ATP:nucleoside-diphosphate phosphatransferase (rxn00117), EC 2.7.4.6
   ATP + UDP ⇌ ADP + UTP  (cytosol)
   Genes: peg.922

8. GTP:cytidine 5'-phosphotransferase (rxn00369), EC 2.7.1.48
   GTP + Cytidine ⇌ GDP + CMP  (cytosol)
   Genes: peg.160

9. ATP:thymidine 5'-phosphotransferase (rxn01143), EC 2.7.1.21
   ATP + Thymidine ⇌ ADP + dTMP  (cytosol)
   Genes: peg.186

10. ATP:dTMP phosphotransferase (rxn01513), EC 2.7.4.9
   ATP + dTMP ⇌ ADP + dTDP  (cytosol)
   Genes: peg.513

11. ATP:nucleoside-diphosphate phosphatransferase (rxn01512), EC 2.7.4.6
   ATP + dTDP ⇌ ADP + TTP  (cytosol)
   Genes: peg.922

12. Deoxycytidine aminohydrolase (rxn01800), EC 3.5.4.5
   H2O + H+ + Deoxycytidine → NH3 + Deoxyuridine  (cytosol)
   Genes: peg.994

13. ATP:deoxyuridine 5'-phosphotransferase (rxn01518), EC 2.7.1.21
   ATP + Deoxyuridine ⇌ ADP + dUMP  (cytosol)
   Genes: peg.186

14. 5,10-Methylenetetrahydrofolate:dUMP C-methyltransferase (rxn01520), EC 2.1.1.45
   5-10-Methylenetetrahydrofolate + dUMP → dTMP + Dihydrofolate  (cytosol)
   Genes: peg.1398

15. deoxyuridine:orthophosphate 2-deoxy-D-ribosyltransferase (rxn01799), EC 2.4.2.1
   Phosphate + H+ + Deoxyuridine ⇌ Uracil + deoxyribose-1-phosphate  (cytosol)
   Genes: peg.539

16. Uridine:orthophosphate ribosyltransferase (rxn01366), EC 2.4.2.3
   Phosphate + H+ + Uridine ⇌ Uracil + Ribose 1-phosphate  (cytosol)
   Genes: peg.993

17. UMP:pyrophosphate phosphoribosyltransferase (rxn00711), EC 2.4.2.9
   Uracil + PRPP → PPi + UMP  (cytosol)
   Genes: peg.786

18. ATP:uridine 5'-phosphotransferase (rxn00709), EC 2.7.1.48
   ATP + Uridine ⇌ ADP + UMP  (cytosol)
   Genes: peg.160

19. ITP:uridine 5'-phosphotransferase (rxn00715), EC 2.7.1.48
   ITP + Uridine ⇌ IDP + UMP  (cytosol)
   Genes: peg.160

20. ATP:nucleoside-diphosphate phosphatransferase (rxn00515), EC 2.7.4.6
   ATP + IDP ⇌ ADP + ITP  (cytosol)
   Genes: peg.922

21. GTP:uridine 5'-phosphotransferase (rxn00713), EC 2.7.1.48
   GTP + Uridine ⇌ GDP + UMP  (cytosol)
   Genes: peg.160

22. TRDR (rxn05289), EC 1.8.1.9
   NADPH + H+ + trdox ⇌ NADP + trdrd  (cytosol)
   Genes: peg.8

23. Cytidine aminohydrolase (rxn01368), EC 3.5.4.5
   H2O + H+ + Cytidine → NH3 + Uridine  (cytosol)
   Genes: peg.994

24. ATP:CMP phosphotransferase (rxn01219), EC 2.7.4.14, 2.7.4.25
   ATP + dCMP ⇌ ADP + dCDP  (cytosol)
   Genes: peg.66

25. ATP:nucleoside-diphosphate phosphatransferase (rxn01673), EC 2.7.4.6
   ATP + dCDP ⇌ ADP + dCTP  (cytosol)
   Genes: peg.922

26. dCTP aminohydrolase (rxn01672), EC 3.5.4.13
   H2O + H+ + dCTP → NH3 + dUTP  (cytosol)
   Genes: peg.1049

27. ATP:nucleoside-diphosphate phosphatransferase (rxn01678), EC 2.7.4.6
   ATP + dUDP ⇌ ADP + dUTP  (cytosol)
   Genes: peg.922

28. ATP:cytidine 5'-phosphotransferase (rxn00365), EC 2.7.1.48
   ATP + Cytidine ⇌ ADP + CMP  (cytosol)
   Genes: peg.160